Benzoate degradation in Burkholderia pseudomallei K96243
Subsystem of Burkholderia_pseudomallei_K96243_SEED_model (yw595/SEED), a genome-scale metabolic model of Burkholderia pseudomallei K96243. It holds 3 reactions and 3 genes.

1. rxn03898, EC 1.14.12.10
   NADPH + O2 + H+ + Benzoate => NADP + cis-1,2-dihydroxybenzoate  (cytosol)
   Genes: peg.1952 and peg.1953

2. cis-1,2-dihydroxycyclohexa-3,5-diene-1-carboxylate:NAD+, EC 1.3.1.25
   NAD + cis-1,2-dihydroxybenzoate => NADH + CO2 + Catechol  (cytosol)
   Genes: peg.1955

3. benzoate 1,2-dioxygenase, EC 1.14.12.10
   NADH + O2 + H+ + Benzoate => NAD + cis-1,2-dihydroxybenzoate  (cytosol)
   Genes: peg.1952 and peg.1953